Pyrimidine catabolism in Campylobacter jejuni subsp jejuni 260 94
Subsystem of AGORA2 Campylobacter jejuni subsp jejuni 260 94, a genome-scale metabolic model of Campylobacter jejuni subsp jejuni 260 94, version 2.01. It holds 7 reactions and 6 genes.

reaction | equation | compartment | EC | gene rule | PMID
ATP:2-deoxy-5-hydroxymethylcytidine-5-diphosphate phosphotransferase | 2-Deoxy-5-hydroxymethylcytidine-5-diphosphate + ATP <=> 2-Deoxy-5-hydroxymethylcytidine-5-triphosphate + ADP | cytosol | - | WP_002854376.1 | -
Cytidine Deaminase | Cytidine + H2O + H+ => Ammonium + Uridine | cytosol | 3.5.4.5 | CJJ26094_RS01630 | -
Deoxycytidine Deaminase | Deoxycytidine + H2O + H+ => Deoxyuridine + Ammonium | cytosol | 3.5.4.5 | CJJ26094_RS01630 | -
DUTP Diphosphatase | dUTP + H2O => dUMP + H+ + Diphosphate | cytosol | 3.6.1.-, 3.6.1.23, 3.6.1.9 | WP_002854708.1 or CJJ26094_RS05175 | -
5-Nucleotidase (dUMP) | dUMP + H2O => Deoxyuridine + phosphate | cytosol | 3.1.3.5, 3.1.3.89 | CJJ26094_RS05515 | -
5, 6-Dihydrouracil:NAD+ Oxidoreductase | 5,6-dihydrouracil + NAD+ => H+ + NADH + uracil | cytosol | 1.3.1.1 | WP_002854548.1 | -
5, 6-Dihydrothymine:NAD+ Oxidoreductase | H+ + NADH + Thymine => 5,6-dihydrothymine + NAD+ | cytosol | 1.3.1.1 | WP_002854548.1 | -